tetrapyrrole biosynthesis I (from glutamate) in an organism or community that the file does not name
Subsystem of Oscillatoria-nigro-viridis (paromita98/RECONSTRUCTION-OF-GENOME-SCALE-METABOLIC-MODEL), a genome-scale metabolic model of an organism or community that the file does not name. It holds 6 reactions and 7 genes.

1. 5-aminolevulinate hydro-lyase (adding 5-aminolevulinate and cyclizing; porphobilinogen-forming) (rxn00029_c0), EC 4.2.1.24
   2 5-Aminolevulinate -> 2 H2O + H+ + Porphobilinogen  (cytosol)
   Genes: NC_019729_1_2680407_2681309 or NC_019729_1_6309130_6309870

2. porphobilinogen:(4-[2-carboxyethyl]-3-[carboxymethyl]pyrrol-2-yl)methyltransferase (hydrolysing) (rxn00060_c0), EC 2.5.1.61, 4.3.1.8
   H2O + 4 Porphobilinogen -> 4 NH3 + Hydroxymethylbilane  (cytosol)
   Genes: NC_019729_1_3203665_3204582

3. Hydroxymethylbilane hydro-lyase(cyclizing) (rxn02264_c0), EC 4.2.1.75
   Hydroxymethylbilane <-> H2O + UroporphyrinogenIII  (cytosol)
   Genes: NC_019729_1_5200721_5199924

4. (S)-4-Amino-5-oxopentanoate 4,5-aminomutase (rxn01629_c0), EC 5.4.3.8
   5-Aminolevulinate <-> L-Glutamate1-semialdehyde  (cytosol)
   Genes: NC_019729_1_6242210_6240942

5. L-glutamate-semialdehyde: NADP+ oxidoreductase(L-glutamyl-tRNA(Glu)-forming) (rxn06591_c0), EC 1.2.1.70
   H+ + NADPH + L-Glutamyl-tRNA-Glu -> NADP + L-Glutamate1-semialdehyde + tRNA-Glu  (cytosol)
   Genes: NC_019729_1_4994983_4996266

6. L-Glutamate:tRNA(Glu) ligase (AMP-forming) (rxn06937_c0), EC 6.1.1.17
   ATP + L-Glutamate + tRNA-Glu -> PPi + H+ + AMP + L-Glutamyl-tRNA-Glu  (cytosol)
   Genes: NC_019729_1_7333256_7334617